Microbial metabolism in diverse environments - Shewanella putrefaciens 200 (part 2 of 2)
KEGG pathway shp01120
Organism: Shewanella putrefaciens 200 (Prokaryotes > Bacteria > other Gammaproteobacteria > Shewanella)
Projected from a reference pathway through KEGG orthologs, so not all of it need apply to this organism.

Further reactions:
* L-Glutamate <=> 2-Oxoglutarate. L-Glutamate + NAD+ + H2O <=> 2-Oxoglutarate + Ammonia + NADH + H+ (R00243, EC 1.4.1.2). Catalysed by glutamate dehydrogenase: Sput200_2218.
* 2-Oxoglutarate <=> Succinyl-CoA. 2-Oxoglutarate + CoA + NAD+ <=> Succinyl-CoA + CO2 + NADH + H+ (R08549, EC 1.2.1.105). Catalysed by 2-oxoglutarate dehydrogenase E1 component: Sput200_2294; dihydrolipoyl dehydrogenase: Sput200_3553; 2-oxoglutarate dehydrogenase E2 component (dihydrolipoamide succinyltransferase): Sput200_2293.
* 4-Aminobutanoate <=> Succinate semialdehyde. 4-Aminobutanoate + 2-Oxoglutarate <=> Succinate semialdehyde + L-Glutamate (R01648, EC 2.6.1.19). Catalysed by 4-aminobutyrate aminotransferase / (S)-3-amino-2-methylpropionate transaminase / 5-aminovalerate transaminase: Sput200_1105.
* L-Glutamate <=> L-Glutamyl-tRNA(Glu). tRNA(Glu) + L-Glutamate + ATP <=> L-Glutamyl-tRNA(Glu) + Diphosphate + AMP (R05578, EC 6.1.1.17). Catalysed by glutamyl-tRNA synthetase: Sput200_2528.
* L-Glutamyl-tRNA(Glu) <=> (S)-4-Amino-5-oxopentanoate. L-Glutamyl-tRNA(Glu) + NADPH + H+ <=> (S)-4-Amino-5-oxopentanoate + tRNA(Glu) + NADP+ (R04109, EC 1.2.1.70). Catalysed by glutamyl-tRNA reductase: Sput200_0791.
* (S)-4-Amino-5-oxopentanoate <=> 5-Aminolevulinate. 5-Aminolevulinate <=> (S)-4-Amino-5-oxopentanoate (R02272, EC 5.4.3.8). Catalysed by glutamate-1-semialdehyde 2,1-aminomutase: Sput200_1124.
* 5-Aminolevulinate <=> Porphobilinogen. 2 5-Aminolevulinate <=> Porphobilinogen + 2 H2O (R00036, EC 4.2.1.24). Catalysed by porphobilinogen synthase: Sput200_0421, Sput200_1790.
* Porphobilinogen <=> Hydroxymethylbilane. 4 Porphobilinogen + H2O <=> Hydroxymethylbilane + 4 Ammonia (R00084, EC 2.5.1.61). Catalysed by hydroxymethylbilane synthase: Sput200_3600.
* Hydroxymethylbilane <=> Uroporphyrinogen III. Hydroxymethylbilane <=> Uroporphyrinogen III + H2O (R03165, EC 4.2.1.75). Catalysed by uroporphyrinogen-III synthase: Sput200_3601.
* Uroporphyrinogen III <=> Precorrin 2. 2 S-Adenosyl-L-methionine + Uroporphyrinogen III <=> 2 S-Adenosyl-L-homocysteine + Precorrin 2 (R03194, EC 2.1.1.107). Catalysed by uroporphyrin-III C-methyltransferase: Sput200_3153; uroporphyrin-III C-methyltransferase: Sput200_3602.
* Isocitrate <=> Glyoxylate. Isocitrate <=> Succinate + Glyoxylate (R00479, EC 4.1.3.1). Catalysed by isocitrate/methylisocitrate lyase: Sput200_1247.
* Isocitrate <=> 2-Oxoglutarate. Isocitrate + NAD+ <=> 2-Oxoglutarate + CO2 + NADH + H+ (R00709, EC 1.1.1.41). Catalysed by isocitrate dehydrogenase (NAD+): Sput200_1292.
* 3-Phospho-D-glycerate <=> 3-Phosphonooxypyruvate. 3-Phospho-D-glycerate + NAD+ <=> 3-Phosphonooxypyruvate + NADH + H+ (R01513, EC 1.1.1.95). Catalysed by D-3-phosphoglycerate dehydrogenase / 2-oxoglutarate reductase: Sput200_3249.
* D-Fructose 6-phosphate <=> D-Erythrose 4-phosphate. D-Fructose 6-phosphate + Orthophosphate <=> Acetyl phosphate + D-Erythrose 4-phosphate + H2O (R00761, EC 4.1.2.22). Catalysed by xylulose-5-phosphate/fructose-6-phosphate phosphoketolase: Sput200_1051.
* D-Ribose 5-phosphate <=> 5-Phospho-alpha-D-ribose 1-diphosphate. ATP + D-Ribose 5-phosphate <=> AMP + 5-Phospho-alpha-D-ribose 1-diphosphate (R01049, EC 2.7.6.1). Catalysed by ribose-phosphate pyrophosphokinase: Sput200_0788, Sput200_2353.
* Glutaconyl-1-CoA <=> Crotonoyl-CoA. Glutaconyl-1-CoA <=> Crotonoyl-CoA + CO2 (R03028, EC 1.3.8.6, 7.2.4.5). Catalysed by carboxybiotin decarboxylase: Sput200_1030.
* L-Serine <=> O-Acetyl-L-serine. L-Serine + Acetyl-CoA <=> O-Acetyl-L-serine + CoA (R00586, EC 2.3.1.30). Catalysed by serine O-acetyltransferase: Sput200_1857.
* Hydrogen sulfide + O-Acetyl-L-serine <=> Acetate + L-Cysteine. O-Acetyl-L-serine + Hydrogen sulfide <=> L-Cysteine + Acetate (R00897, EC 2.5.1.47). Catalysed by cysteine synthase: Sput200_2395.
* L-Serine <=> 5,10-Methylenetetrahydromethanopterin. L-Serine + 5,6,7,8-Tetrahydromethanopterin <=> 5,10-Methylenetetrahydromethanopterin + Glycine + H2O (R09099, EC 2.1.2.1). Catalysed by glycine hydroxymethyltransferase: Sput200_2918.
* 2-Phospho-D-glycerate <=> 3-Phospho-D-glycerate (R01518, EC 5.4.2.12). Catalysed by 2,3-bisphosphoglycerate-independent phosphoglycerate mutase: Sput200_4222.
* alpha-D-Glucose 6-phosphate <=> beta-D-Fructose 6-phosphate (R02740, EC 5.3.1.9). Catalysed by glucose-6-phosphate isomerase: Sput200_1048.
* Homogentisate <=> 4-Maleylacetoacetate. Homogentisate + Oxygen <=> 4-Maleylacetoacetate (R02519, EC 1.13.11.5). Catalysed by homogentisate 1,2-dioxygenase: Sput200_1690.
* 4-Maleylacetoacetate <=> 4-Fumarylacetoacetate (R03181, EC 5.2.1.2). Catalysed by maleylacetoacetate isomerase: Sput200_1405.
* 4-Hydroxybenzoate <=> Phenol. 4-Hydroxybenzoate <=> Phenol + CO2 (R01238, EC 4.1.1.61). Catalysed by flavin prenyltransferase: Sput200_0819.
* Formate <=> CO2. Formate + NAD+ <=> H+ + CO2 + NADH (R00519, EC 1.17.1.9). Catalysed by formate dehydrogenase major subunit: Sput200_3160, Sput200_4042, Sput200_4046; formate dehydrogenase iron-sulfur subunit: Sput200_4043, Sput200_4047; formate dehydrogenase subunit gamma: Sput200_4044, Sput200_4048.
* S-(Hydroxymethyl)glutathione <=> S-Formylglutathione. S-(Hydroxymethyl)glutathione + NAD+ <=> S-Formylglutathione + NADH + H+ (R06983, EC 1.1.1.284). Catalysed by S-(hydroxymethyl)glutathione dehydrogenase / alcohol dehydrogenase: Sput200_1836.
* S-Formylglutathione <=> Formate. S-Formylglutathione + H2O <=> Formate + Glutathione (R00527, EC 3.1.2.12). Catalysed by S-formylglutathione hydrolase: Sput200_1837.
* Coenzyme F420 <=> Coenzyme F420-3. ATP + Coenzyme F420 + L-Glutamate <=> ADP + Coenzyme F420-3 + Orthophosphate (R09401, EC 6.3.2.32). Catalysed by gamma-F420-2:alpha-L-glutamate ligase: Sput200_1771.
* L-Aspartate 4-semialdehyde <=> (2S,4S)-4-Hydroxy-2,3,4,5-tetrahydrodipicolinate. L-Aspartate 4-semialdehyde + Pyruvate <=> (2S,4S)-4-Hydroxy-2,3,4,5-tetrahydrodipicolinate + H2O (R10147, EC 4.3.3.7). Catalysed by 4-hydroxy-tetrahydrodipicolinate synthase: Sput200_1721.
* 3-Hydroxypimeloyl-CoA <=> 3-Oxopimeloyl-CoA. 3-Hydroxypimeloyl-CoA + NAD+ <=> 3-Oxopimeloyl-CoA + NADH + H+ (R05305, EC 1.1.1.35). Catalysed by 3-hydroxyacyl-CoA dehydrogenase / enoyl-CoA hydratase / 3-hydroxybutyryl-CoA epimerase: Sput200_2483; 3-hydroxyacyl-CoA dehydrogenase / enoyl-CoA hydratase / 3-hydroxybutyryl-CoA epimerase / enoyl-CoA isomerase: Sput200_0013.
* 3-Oxopimeloyl-CoA <=> Glutaryl-CoA. 3-Oxopimeloyl-CoA + CoA <=> Glutaryl-CoA + Acetyl-CoA (R05586, EC 2.3.1.16). Catalysed by acetyl-CoA acyltransferase: Sput200_0012, Sput200_2484.
* Ammonia <=> L-Glutamine. ATP + L-Glutamate + Ammonia <=> ADP + Orthophosphate + L-Glutamine (R00253, EC 6.3.1.2). Catalysed by glutamine synthetase: Sput200_0276, Sput200_1098.
* Dimethyl sulfide <=> Dimethyl sulfoxide. Dimethyl sulfide + Menaquinone + H2O <=> Dimethyl sulfoxide + Menaquinol (R09501, EC 1.8.5.3). Catalysed by anaerobic dimethyl sulfoxide reductase subunit A: Sput200_0558, Sput200_4249; anaerobic dimethyl sulfoxide reductase subunit B: Sput200_0559, Sput200_4248.
* Acrylic acid <=> Acrylamide. Acrylic acid + Ammonia <=> Acrylamide + H2O (R05551, EC 3.5.1.4). Catalysed by amidase: Sput200_2899.
* 3'-Phosphoadenylyl sulfate <=> Adenylyl sulfate. 3'-Phosphoadenylyl sulfate + H2O <=> Adenylyl sulfate + Orthophosphate (R00508, EC 3.1.3.7). Catalysed by 3'(2'), 5'-bisphosphate nucleotidase: Sput200_0408, Sput200_1380.
* O-Succinyl-L-homoserine + Hydrogen sulfide <=> L-Homocysteine + Succinate (R01288, EC 2.5.1.48). Catalysed by cystathionine gamma-synthase: Sput200_0547.
* Thiosulfate <=> Sulfite. Thiosulfate + Cyanide ion <=> Sulfite + Thiocyanate (R01931, EC 2.8.1.1). Catalysed by thiosulfate/3-mercaptopyruvate sulfurtransferase: Sput200_1091; thiosulfate sulfurtransferase: Sput200_0048; thiosulfate sulfurtransferase: Sput200_2500.
* Thiosulfate <=> Hydrogen sulfide. Thiosulfate + Menaquinol <=> Sulfite + Hydrogen sulfide + Menaquinone (R10149, EC 1.8.5.5). Catalysed by thiosulfate reductase / polysulfide reductase chain A: Sput200_0542.
* Thiosulfate <=> Tetrathionate. Tetrathionate + 2 e- <=> 2 Thiosulfate (R10150). Catalysed by tetrathionate reductase subunit A: Sput200_0593; tetrathionate reductase subunit B: Sput200_0595; tetrathionate reductase subunit C: Sput200_0594.
* D-Glucose 1-phosphate <=> UDP-glucose. UTP + D-Glucose 1-phosphate <=> Diphosphate + UDP-glucose (R00289, EC 2.7.7.9). Catalysed by UTP--glucose-1-phosphate uridylyltransferase: Sput200_1400.
* UDP-glucose <=> UDP-glucuronate. UDP-glucose + H2O + 2 NAD+ <=> UDP-glucuronate + 2 NADH + 2 H+ (R00286, EC 1.1.1.22). Catalysed by UDPglucose 6-dehydrogenase: Sput200_2687.
* O-Phospho-L-serine <=> L-Serine. O-Phospho-L-serine + H2O <=> L-Serine + Orthophosphate (R00582, EC 3.1.3.3). Catalysed by phosphoserine phosphatase: Sput200_2960.
* (R)-Lactate <=> Pyruvate. (R)-Lactate + NAD+ <=> Pyruvate + NADH + H+ (R00704, EC 1.1.1.28). Catalysed by D-lactate dehydrogenase: Sput200_0901.
* Ethanol <=> Acetaldehyde. Ethanol + NAD+ <=> Acetaldehyde + NADH + H+ (R00754, EC 1.1.1.1). Catalysed by S-(hydroxymethyl)glutathione dehydrogenase / alcohol dehydrogenase: Sput200_1836; acetaldehyde dehydrogenase / alcohol dehydrogenase: Sput200_2181; alcohol dehydrogenase: Sput200_1252.
* D-Fructose 1-phosphate <=> Glycerone phosphate. D-Fructose 1-phosphate <=> Glycerone phosphate + D-Glyceraldehyde (R02568, EC 4.1.2.13). Catalysed by fructose-bisphosphate aldolase, class II: Sput200_0871.
* alpha-D-Glucose <=> beta-D-Glucose (R01602, EC 5.1.3.3). Catalysed by aldose 1-epimerase: Sput200_1950, Sput200_3384.
* D-Glucose 1-phosphate <=> alpha-D-Glucose 6-phosphate (R00959, EC 5.4.2.2). Catalysed by phosphoglucomutase: Sput200_2109.
* Butanal <=> Butanoyl-CoA. Butanal + CoA + NAD+ <=> Butanoyl-CoA + NADH + H+ (R01172, EC 1.2.1.10). Catalysed by acetaldehyde dehydrogenase / alcohol dehydrogenase: Sput200_2181.
* Butanoyl-CoA <=> Crotonoyl-CoA. Butanoyl-CoA + NAD+ <=> Crotonoyl-CoA + NADH + H+ (R01171, EC 1.3.1.44). Catalysed by enoyl-[acyl-carrier protein] reductase / trans-2-enoyl-CoA reductase (NAD+): Sput200_1507.
* Benzoyl phosphate <=> Benzoate. Benzoyl phosphate + H2O <=> Benzoate + Orthophosphate (R01421, EC 3.6.1.7). Catalysed by acylphosphatase: Sput200_1848.
* Pyridoxamine <=> Pyridoxal. Pyridoxamine + H2O + Oxygen <=> Pyridoxal + Ammonia + Hydrogen peroxide (R01710, EC 1.4.3.5). Catalysed by pyridoxamine 5'-phosphate oxidase: Sput200_1668.
* Pyridoxine <=> Pyridoxal. Pyridoxine + Oxygen <=> Pyridoxal + Hydrogen peroxide (R01711, EC 1.4.3.5). Catalysed by pyridoxamine 5'-phosphate oxidase: Sput200_1668.
* L-Homoserine <=> O-Phospho-L-homoserine. ATP + L-Homoserine <=> ADP + O-Phospho-L-homoserine (R01771, EC 2.7.1.39). Catalysed by homoserine kinase: Sput200_2871.
* O-Phospho-L-homoserine <=> L-Threonine. O-Phospho-L-homoserine + H2O <=> L-Threonine + Orthophosphate (R01466, EC 4.2.3.1). Catalysed by threonine synthase: Sput200_2870.
* L-Threonine <=> Glycine. L-Threonine <=> Glycine + Acetaldehyde (R00751, EC 4.1.2.48). Catalysed by threonine aldolase: Sput200_2810.
* L-Homoserine <=> L-Aspartate 4-semialdehyde. L-Homoserine + NAD+ <=> L-Aspartate 4-semialdehyde + NADH + H+ (R01773, EC 1.1.1.3). Catalysed by bifunctional aspartokinase / homoserine dehydrogenase 1: Sput200_2872; bifunctional aspartokinase / homoserine dehydrogenase 2: Sput200_0548.
* L-Homoserine <=> L-Aspartate 4-semialdehyde. L-Homoserine + NADP+ <=> L-Aspartate 4-semialdehyde + NADPH + H+ (R01775, EC 1.1.1.3). Catalysed by bifunctional aspartokinase / homoserine dehydrogenase 1: Sput200_2872; bifunctional aspartokinase / homoserine dehydrogenase 2: Sput200_0548.
* L-Homoserine <=> O-Succinyl-L-homoserine. Succinyl-CoA + L-Homoserine <=> CoA + O-Succinyl-L-homoserine (R01777, EC 2.3.1.46). Catalysed by homoserine O-succinyltransferase/O-acetyltransferase: Sput200_1410.
* (4R,7R)-4-Isopropenyl-7-methyl-2-oxo-oxepanone <=> (3R)-6-Hydroxy-3-isopropenyl-heptanoate. (4R,7R)-4-Isopropenyl-7-methyl-2-oxo-oxepanone + H2O <=> (3R)-6-Hydroxy-3-isopropenyl-heptanoate (R06390, EC 3.1.1.83). Catalysed by epsilon-lactone hydrolase: Sput200_0575.
* epsilon-Caprolactone <=> 6-Hydroxyhexanoic acid. epsilon-Caprolactone + H2O <=> 6-Hydroxyhexanoic acid (R03751, EC 3.1.1.83). Catalysed by epsilon-lactone hydrolase: Sput200_0575.
* N-Succinyl-LL-2,6-diaminoheptanedioate <=> LL-2,6-Diaminoheptanedioate. N-Succinyl-LL-2,6-diaminoheptanedioate + H2O <=> Succinate + LL-2,6-Diaminoheptanedioate (R02734, EC 3.5.1.18). Catalysed by succinyl-diaminopimelate desuccinylase: Sput200_1887.
* LL-2,6-Diaminoheptanedioate <=> meso-2,6-Diaminoheptanedioate (R02735, EC 5.1.1.7). Catalysed by diaminopimelate epimerase: Sput200_3596.
* meso-2,6-Diaminoheptanedioate <=> L-Lysine. meso-2,6-Diaminoheptanedioate <=> L-Lysine + CO2 (R00451, EC 4.1.1.20). Catalysed by diaminopimelate decarboxylase: Sput200_3597.
* 3-Hydroxy-3-(4-methylpent-3-en-1-yl)glutaryl-CoA <=> 7-Methyl-3-oxo-6-octenoyl-CoA. 3-Hydroxy-3-(4-methylpent-3-en-1-yl)glutaryl-CoA <=> 7-Methyl-3-oxo-6-octenoyl-CoA + Acetate (R08090, EC 4.1.3.4). Catalysed by hydroxymethylglutaryl-CoA lyase: Sput200_1739.
* 7-Methyl-3-oxo-6-octenoyl-CoA <=> 5-Methylhex-4-enoyl-CoA + Acetyl-CoA. 7-Methyl-3-oxo-6-octenoyl-CoA + CoA <=> 5-Methylhex-4-enoyl-CoA + Acetyl-CoA (R08091, EC 2.3.1.16). Catalysed by acetyl-CoA acyltransferase: Sput200_0012, Sput200_2484.
* (2E)-5-Methylhexa-2,4-dienoyl-CoA <=> 3-Hydroxy-5-methylhex-4-enoyl-CoA. (2E)-5-Methylhexa-2,4-dienoyl-CoA + H2O <=> 3-Hydroxy-5-methylhex-4-enoyl-CoA (R08093, EC 4.2.1.17). Catalysed by 3-hydroxyacyl-CoA dehydrogenase / enoyl-CoA hydratase / 3-hydroxybutyryl-CoA epimerase: Sput200_2483; 3-hydroxyacyl-CoA dehydrogenase / enoyl-CoA hydratase / 3-hydroxybutyryl-CoA epimerase / enoyl-CoA isomerase: Sput200_0013.
* 3-Hydroxy-5-methylhex-4-enoyl-CoA <=> 5-Methyl-3-oxo-4-hexenoyl-CoA. 3-Hydroxy-5-methylhex-4-enoyl-CoA + NAD+ <=> 5-Methyl-3-oxo-4-hexenoyl-CoA + NADH + H+ (R08094, EC 1.1.1.35). Catalysed by 3-hydroxyacyl-CoA dehydrogenase / enoyl-CoA hydratase / 3-hydroxybutyryl-CoA epimerase: Sput200_2483; 3-hydroxyacyl-CoA dehydrogenase / enoyl-CoA hydratase / 3-hydroxybutyryl-CoA epimerase / enoyl-CoA isomerase: Sput200_0013.
* 5-Methyl-3-oxo-4-hexenoyl-CoA <=> 3-Methylcrotonyl-CoA. 5-Methyl-3-oxo-4-hexenoyl-CoA + CoA <=> 3-Methylcrotonyl-CoA + Acetyl-CoA (R08095, EC 2.3.1.16). Catalysed by acetyl-CoA acyltransferase: Sput200_0012, Sput200_2484.
* O-Phospho-L-serine <=> 3-Phosphonooxypyruvate. O-Phospho-L-serine + 2-Oxoglutarate <=> 3-Phosphonooxypyruvate + L-Glutamate (R04173, EC 2.6.1.52). Catalysed by phosphoserine aminotransferase: Sput200_1941.
* 2,3,4,5-Tetrahydrodipicolinate <=> (2S,4S)-4-Hydroxy-2,3,4,5-tetrahydrodipicolinate. 2,3,4,5-Tetrahydrodipicolinate + NAD+ + H2O <=> (2S,4S)-4-Hydroxy-2,3,4,5-tetrahydrodipicolinate + NADH + H+ (R04198, EC 1.17.1.8). Catalysed by 4-hydroxy-tetrahydrodipicolinate reductase: Sput200_3046.
* 2,3,4,5-Tetrahydrodipicolinate <=> (2S,4S)-4-Hydroxy-2,3,4,5-tetrahydrodipicolinate. 2,3,4,5-Tetrahydrodipicolinate + NADP+ + H2O <=> (2S,4S)-4-Hydroxy-2,3,4,5-tetrahydrodipicolinate + NADPH + H+ (R04199, EC 1.17.1.8). Catalysed by 4-hydroxy-tetrahydrodipicolinate reductase: Sput200_3046.
* Protoanemonin <=> cis-Acetylacrylate. Protoanemonin + H2O <=> cis-Acetylacrylate (R05510, EC 3.1.1.45). Catalysed by carboxymethylenebutenolidase: Sput200_0900, Sput200_3112.
* 2,3,4,5-Tetrahydrodipicolinate <=> N-Succinyl-2-L-amino-6-oxoheptanedioate. Succinyl-CoA + 2,3,4,5-Tetrahydrodipicolinate + H2O <=> CoA + N-Succinyl-2-L-amino-6-oxoheptanedioate (R04365, EC 2.3.1.117). Catalysed by 2,3,4,5-tetrahydropyridine-2,6-dicarboxylate N-succinyltransferase: Sput200_1355.
* N-Succinyl-LL-2,6-diaminoheptanedioate <=> N-Succinyl-2-L-amino-6-oxoheptanedioate. N-Succinyl-LL-2,6-diaminoheptanedioate + 2-Oxoglutarate <=> N-Succinyl-2-L-amino-6-oxoheptanedioate + L-Glutamate (R04475, EC 2.6.1.17). Catalysed by acetylornithine/N-succinyldiaminopimelate aminotransferase: Sput200_0576.
* cis-4-Carboxymethylenebut-2-en-4-olide <=> 2-Maleylacetate. cis-4-Carboxymethylenebut-2-en-4-olide + H2O <=> 2-Maleylacetate (R03893, EC 3.1.1.45). Catalysed by carboxymethylenebutenolidase: Sput200_0900, Sput200_3112.
* trans-3-Chloro-2-propene-1-ol <=> trans-3-Chloroallyl aldehyde. trans-3-Chloro-2-propene-1-ol + NAD+ <=> trans-3-Chloroallyl aldehyde + NADH + H+ (R05233, EC 1.1.1.1). Catalysed by S-(hydroxymethyl)glutathione dehydrogenase / alcohol dehydrogenase: Sput200_1836; acetaldehyde dehydrogenase / alcohol dehydrogenase: Sput200_2181; alcohol dehydrogenase: Sput200_1252.
* cis-3-Chloro-2-propene-1-ol <=> cis-3-Chloroallyl aldehyde. cis-3-Chloro-2-propene-1-ol + NAD+ <=> cis-3-Chloroallyl aldehyde + NADH + H+ (R05234, EC 1.1.1.1). Catalysed by S-(hydroxymethyl)glutathione dehydrogenase / alcohol dehydrogenase: Sput200_1836; acetaldehyde dehydrogenase / alcohol dehydrogenase: Sput200_2181; alcohol dehydrogenase: Sput200_1252.
* Benzoylacetyl-CoA <=> Benzoyl-CoA. Benzoylacetyl-CoA + CoA <=> Benzoyl-CoA + Acetyl-CoA (R05506, EC 2.3.1.16). Catalysed by acetyl-CoA acyltransferase: Sput200_0012, Sput200_2484.
* cis-2-Chloro-4-carboxymethylenebut-2-en-1,4-olide <=> 2-Chloromaleylacetate. cis-2-Chloro-4-carboxymethylenebut-2-en-1,4-olide + H2O <=> 2-Chloromaleylacetate (R05511, EC 3.1.1.45). Catalysed by carboxymethylenebutenolidase: Sput200_0900, Sput200_3112.
* trans-4-Carboxymethylenebut-2-en-4-olide <=> 2-Maleylacetate. trans-4-Carboxymethylenebut-2-en-4-olide + H2O <=> 2-Maleylacetate (R06838, EC 3.1.1.45). Catalysed by carboxymethylenebutenolidase: Sput200_0900, Sput200_3112.
* (4S,7R)-4-Isopropenyl-7-methyl-2-oxo-oxepanone <=> (3S)-6-Hydroxy-3-isopropenyl-heptanoate. (4S,7R)-4-Isopropenyl-7-methyl-2-oxo-oxepanone + H2O <=> (3S)-6-Hydroxy-3-isopropenyl-heptanoate (R06392, EC 3.1.1.83). Catalysed by epsilon-lactone hydrolase: Sput200_0575.
* 2,5-Dichloro-carboxymethylenebut-2-en-4-olide <=> 2,5-Dichloro-4-oxohex-2-enedioate. 2,5-Dichloro-carboxymethylenebut-2-en-4-olide + H2O <=> 2,5-Dichloro-4-oxohex-2-enedioate (R06835, EC 3.1.1.45). Catalysed by carboxymethylenebutenolidase: Sput200_0900, Sput200_3112.
* 1-Hydroxymethylnaphthalene <=> 1-Naphthaldehyde. 1-Hydroxymethylnaphthalene + NAD+ <=> 1-Naphthaldehyde + NADH + H+ (R06917, EC 1.1.1.1). Catalysed by S-(hydroxymethyl)glutathione dehydrogenase / alcohol dehydrogenase: Sput200_1836; acetaldehyde dehydrogenase / alcohol dehydrogenase: Sput200_2181; alcohol dehydrogenase: Sput200_1252.
* (2-Naphthyl)methanol <=> 2-Naphthaldehyde. (2-Naphthyl)methanol + NAD+ <=> 2-Naphthaldehyde + NADH + H+ (R06927, EC 1.1.1.1). Catalysed by S-(hydroxymethyl)glutathione dehydrogenase / alcohol dehydrogenase: Sput200_1836; acetaldehyde dehydrogenase / alcohol dehydrogenase: Sput200_2181; alcohol dehydrogenase: Sput200_1252.
* 2-Phenylacetamide <=> Phenylacetic acid. 2-Phenylacetamide + H2O <=> Phenylacetic acid + Ammonia (R02540, EC 3.5.1.4). Catalysed by amidase: Sput200_2899.
* Benzamide <=> Benzoate. Benzamide + H2O <=> Benzoate + Ammonia (R05590, EC 3.5.1.4). Catalysed by amidase: Sput200_2899.
* Trinitrotoluene <=> 4-Hydroxylamino-2,6-dinitrotoluene. Trinitrotoluene + 2 NADPH + 2 H+ <=> 4-Hydroxylamino-2,6-dinitrotoluene + 2 NADP+ + H2O (R08014, EC 1.-.-.-). Catalysed by nitroreductase / dihydropteridine reductase: Sput200_3143; N-ethylmaleimide reductase: Sput200_2857.
* Trinitrotoluene <=> 4-Hydroxylamino-2,6-dinitrotoluene. Trinitrotoluene + 2 NADH + 2 H+ <=> 4-Hydroxylamino-2,6-dinitrotoluene + 2 NAD+ + H2O (R08017, EC 1.-.-.-). Catalysed by nitroreductase / dihydropteridine reductase: Sput200_3143; N-ethylmaleimide reductase: Sput200_2857.
* Trinitrotoluene <=> 2-Hydroxylamino-4,6-dinitrotoluene. Trinitrotoluene + 2 NADH + 2 H+ <=> 2-Hydroxylamino-4,6-dinitrotoluene + 2 NAD+ + H2O (R08042, EC 1.-.-.-). Catalysed by nitroreductase / dihydropteridine reductase: Sput200_3143; N-ethylmaleimide reductase: Sput200_2857.
* 5-Fluoromuconolactone <=> 2-Maleylacetate. 5-Fluoromuconolactone + H2O <=> 2-Maleylacetate + Hydrofluoric acid (R08120, EC 3.1.1.45). Catalysed by carboxymethylenebutenolidase: Sput200_0900, Sput200_3112.
* 4-Fluoromuconolactone <=> 2-Maleylacetate. 4-Fluoromuconolactone + H2O <=> 2-Maleylacetate + Hydrofluoric acid (R08121, EC 3.1.1.45). Catalysed by carboxymethylenebutenolidase: Sput200_0900, Sput200_3112.
* 2,3,5-Trichlorodienelactone <=> 2,3,5-Trichloromaleylacetate. 2,3,5-Trichlorodienelactone + H2O <=> 2,3,5-Trichloromaleylacetate (R09136, EC 3.1.1.45). Catalysed by carboxymethylenebutenolidase: Sput200_0900, Sput200_3112.
* 3-Chloro-2-methyldienelactone <=> 3-Chloro-2-methylmaleylacetate. 3-Chloro-2-methyldienelactone + H2O <=> 3-Chloro-2-methylmaleylacetate (R09220, EC 3.1.1.45). Catalysed by carboxymethylenebutenolidase: Sput200_0900, Sput200_3112.
* 2-Chloro-5-methyl-cis-dienelactone <=> 2-Chloro-5-methylmaleylacetate. 2-Chloro-5-methyl-cis-dienelactone + H2O <=> 2-Chloro-5-methylmaleylacetate (R09222, EC 3.1.1.45). Catalysed by carboxymethylenebutenolidase: Sput200_0900, Sput200_3112.
* 3,24-Dioxocholest-4-en-26-oyl-CoA <=> 3-Oxochol-4-en-24-oyl-CoA. 3,24-Dioxocholest-4-en-26-oyl-CoA + CoA <=> 3-Oxochol-4-en-24-oyl-CoA + Propanoyl-CoA (R13467, EC 2.3.1.16). Catalysed by acetyl-CoA acyltransferase: Sput200_0012, Sput200_2484.
* 3,22-Dioxochol-4-en-24-oyl-CoA <=> 3-Oxopregnene-20-carboxyl-CoA. 3,22-Dioxochol-4-en-24-oyl-CoA + CoA <=> 3-Oxopregnene-20-carboxyl-CoA + Acetyl-CoA (R13471, EC 2.3.1.16). Catalysed by acetyl-CoA acyltransferase: Sput200_0012, Sput200_2484.
* 3-[(3aS,4S,5R,7aS)-5-Hydroxy-7a-methyl-1-oxooctahydro-1H-inden-4-yl]-3-oxopropanoyl-CoA <=> (3aS,4S,5R,7aS)-5-Hydroxy-7a-methyl-1-oxooctahydro-1H-indene-4-carboxyl-CoA + Acetyl-CoA. 3-[(3aS,4S,5R,7aS)-5-Hydroxy-7a-methyl-1-oxooctahydro-1H-inden-4-yl]-3-oxopropanoyl-CoA + CoA <=> (3aS,4S,5R,7aS)-5-Hydroxy-7a-methyl-1-oxooctahydro-1H-indene-4-carboxyl-CoA + Acetyl-CoA (R13479, EC 2.3.1.16). Catalysed by acetyl-CoA acyltransferase: Sput200_0012, Sput200_2484.
* 9-Carboxy-6-methyl-3,7-dioxononanoyl-CoA <=> 7-Carboxy-4-methyl-5-oxoheptanoyl-CoA. 9-Carboxy-6-methyl-3,7-dioxononanoyl-CoA + CoA <=> 7-Carboxy-4-methyl-5-oxoheptanoyl-CoA + Acetyl-CoA (R13483, EC 2.3.1.16). Catalysed by acetyl-CoA acyltransferase: Sput200_0012, Sput200_2484.

Other genes on the map:
* Sput200_1864: ferredoxin, 2Fe-2S type, ISC system [K04755]

Modules complete in this genome:
* Pentose phosphate pathway (Pentose phosphate cycle) (M00004)
* Pentose phosphate pathway, oxidative phase, glucose-6P => ribulose-5P (M00006)
* Pentose phosphate pathway, non-oxidative phase, fructose-6P => ribose-5P (M00007)
* Entner-Doudoroff pathway, glucose-6P => glyceraldehyde-3P + pyruvate (M00008)
* Assimilatory sulfate reduction, sulfate => H2S (M00176)
* Phosphate acetyltransferase-acetate kinase pathway, acetyl-CoA => acetate (M00579)
* CAM (Crassulacean acid metabolism), dark (M00168)
* Methylcitrate cycle (M00982)
